Organism: Homo sapiens
Category: Metabolic

## Description
A triglyceride (TG, triacylglycerol, TAG, or triacylglyceride) is an ester derived from glycerol and three fatty acids. Triglycerides are the main constituents of body fat in humans and other animals, as well as vegetable fat. They are also present in the blood to enable the bidirectional transference of adipose fat and blood glucose from the liver, and are a major component of human skin oils. (Wikipedia) De novo biosynthesis of triglycerides is also known as the phosphatidic acid pathway, and it is mainly associated with the liver and adipose tissue. All membrane-localized enzymes are coloured dark green in the image. First, dihydroxyacetone phosphate (or glycerone phosphate) from glycolysis is used by the cytosolic enzyme glycerol-3-phosphate dehydrogenase [NAD(+)] to synthesize sn-glycerol 3-phosphate. Second, the mitochondrial outer membrane enzyme glycerol-3-phosphate acyltransferase esterifies an acyl-group to the sn-1 position of sn-glycerol 3-phosphate to form 1-acyl-sn-glycerol 3-phosphate (lysophosphatidic acid or LPA). The next three steps are localized to the endoplasmic reticulum membrane. The enzyme 1-acyl-sn-glycerol-3-phosphate acyltransferase converts LPA into phosphatidic acid (1,2-diacyl-sn-glycerol 3-phosphate) by esterifying an acyl-group to the sn-2 position of the glycerol backbone. Next, magnesium-dependent phosphatidate phosphatase catalyzes the conversion of phosphatidic acid into diacylglycerol. Last, the enzyme diacylglycerol O-acyltransferase synthesizes triacylglycerol from diacylglycerol and a fatty acyl-CoA.

## Proteins
Glycerol-3-phosphate acyltransferase 1, mitochondrial (GPAM, Q9HCL2); Glycerol-3-phosphate dehydrogenase [NAD(+)], cytoplasmic (GPD1, P21695); 1-acyl-sn-glycerol-3-phosphate acyltransferase alpha (AGPAT1, Q99943); Diacylglycerol O-acyltransferase 1 (DGAT1, O75907); Phosphatidate phosphatase LPIN1 (LPIN1, Q14693)

## Metabolites
Clupanodonoyl-CoA; Coenzyme A; DG(15:0/22:1(13Z)/0:0); Dihydroxyacetone phosphate; Erucoyl-CoA; Glycerol 3-phosphate; Hydrogen Ion; LPA(15:0/0:0); NAD; NADH; PA(15:0/22:1(13Z)); Pentadecanoyl-CoA; Phosphate; TG(15:0/22:1(13Z)/22:5(7Z,10Z,13Z,16Z,19Z)); Water

## Steps
1. NADH + Dihydroxyacetone phosphate + Hydrogen Ion => NAD + Glycerol 3-phosphate; catalysed by Glycerol-3-phosphate dehydrogenase [NAD(+)], cytoplasmic (GPD1)
2. Pentadecanoyl-CoA + Glycerol 3-phosphate => Coenzyme A + LPA(15:0/0:0); catalysed by Glycerol-3-phosphate acyltransferase 1, mitochondrial (GPAM)
3. LPA(15:0/0:0) + Erucoyl-CoA => Coenzyme A + PA(15:0/22:1(13Z)); catalysed by 1-acyl-sn-glycerol-3-phosphate acyltransferase alpha (AGPAT1)
4. PA(15:0/22:1(13Z)) + Water => DG(15:0/22:1(13Z)/0:0) + Phosphate; catalysed by Phosphatidate phosphatase LPIN1 (LPIN1)
5. Clupanodonoyl-CoA + DG(15:0/22:1(13Z)/0:0) => Coenzyme A + TG(15:0/22:1(13Z)/22:5(7Z,10Z,13Z,16Z,19Z)); catalysed by Diacylglycerol O-acyltransferase 1 (DGAT1)

## Linked pathways
Glycolysis via Dihydroxyacetone phosphate

## References
PMID 18238778, PMID 21873652, PMID 16214399, PMID 8944226, PMID 24549054, PMID 7772607, PMID 14702039, PMID 17974005

Pathway: De Novo Triacylglycerol Biosynthesis TG(15:0/22:1(13Z)/22:5(7Z,10Z,13Z,16Z,19Z)) (SMP0017276, PW018151)